Pathway: Starch and sucrose metabolism - Mycobacterium tuberculosis variant africanum
KEGG pathway maf00500
Organism: Mycobacterium tuberculosis variant africanum (Prokaryotes > Bacteria > Actinomycetota > Mycobacterium)
Genes are placed on KEGG's reference pathway by orthology. The organism may not use every step.
Class: Metabolism > Carbohydrate metabolism

Glycogen biosynthesis, glucose-1P => glycogen/starch (module M00854, complete in this genome)
Step 1: D-Glucose 1-phosphate => UDP-glucose. UTP + D-Glucose 1-phosphate <=> Diphosphate + UDP-glucose (R00289, EC 2.7.7.9). Catalysed by UTP--glucose-1-phosphate uridylyltransferase: galU (MAF_10030).
Step 2: UDP-glucose => Amylose. UDP-glucose + Amylose <=> UDP + Amylose (R00292, EC 2.4.1.11). Catalysed by glycogen synthase: MAF_30390.
Step 3: From the substrate of step 1: D-Glucose 1-phosphate => ADP-glucose. ATP + D-Glucose 1-phosphate <=> Diphosphate + ADP-glucose (R00948, EC 2.7.7.27). Catalysed by glucose-1-phosphate adenylyltransferase: glgC (MAF_12320).
Step 4: ADP-glucose => Amylose. Reaction R02421. No gene is listed for this step.
Step 5: Amylose <=> Starch (R02110, EC 2.4.1.18). Catalysed by 1,4-alpha-glucan branching enzyme: glgB (MAF_13500); 1,4-alpha-glucan branching enzyme: MAF_30380.

Trehalose biosynthesis, D-glucose-1P => trehalose (module M00565, partly present)
Step 1: D-Glucose 1-phosphate => ADP-glucose. Reaction R00948 (glgC), as in step 3 of module M00854.
Step 2: ADP-glucose => Amylose. Reaction R02421. No gene is listed for this step.
Step 3: Amylose => Starch. Reaction R02110 (glgB, MAF_30380), as in step 5 of module M00854.
Step 4: Starch => Maltodextrin. Starch + n H2O <=> (n+1) Maltodextrin (R11261, EC 3.2.1.68). Catalysed by isoamylase: treX (MAF_15910).
Step 5: Maltodextrin <=> 1-alpha-D-[(1->4)-alpha-D-Glucosyl](n-1)-alpha-D-glucopyranoside (R01824, EC 5.4.99.15). Catalysed by (1->4)-alpha-D-glucan 1-alpha-D-glucosylmutase: treY (MAF_15900).
Step 6: 1-alpha-D-[(1->4)-alpha-D-Glucosyl](n-1)-alpha-D-glucopyranoside => alpha,alpha-Trehalose. 1-alpha-D-[(1->4)-alpha-D-Glucosyl](n-1)-alpha-D-glucopyranoside + H2O <=> alpha,alpha-Trehalose + Maltodextrin (R11256, EC 3.2.1.141). Catalysed by maltooligosyltrehalose trehalohydrolase: treZ (MAF_15890).

Glycogen degradation, glycogen => glucose-6P (module M00855, partly present)
Step 1: Starch => D-Glucose 1-phosphate. Starch + Orthophosphate <=> Amylose + D-Glucose 1-phosphate (R02111, EC 2.4.1.1). Catalysed by glycogen phosphorylase: glgP (MAF_13520); 4-alpha-glucanotransferase: malQ (MAF_18030).
Step 2: D-Glucose 1-phosphate <=> D-Glucose 6-phosphate (R08639, EC 5.4.2.2). Catalysed by phosphoglucomutase: pgmA (MAF_30750).

Further reactions
D-Glucose => D-Glucose 6-phosphate. ATP + D-Glucose <=> ADP + D-Glucose 6-phosphate (R00299, EC 2.7.1.2). Catalysed by glucokinase: MAF_06590.
alpha,alpha-Trehalose => D-Glucose. alpha,alpha-Trehalose + H2O <=> 2 D-Glucose (R00010, EC 3.2.1.28). Catalysed by alpha,alpha-trehalase: MAF_24170.
D-Glucose 6-phosphate <=> D-Fructose 6-phosphate (R00771, EC 5.3.1.9). Catalysed by glucose-6-phosphate isomerase: pgi (MAF_09550).
UDP-glucose + D-Glucose 6-phosphate => alpha,alpha'-Trehalose 6-phosphate. UDP-glucose + alpha-D-Glucose 6-phosphate <=> UDP + alpha,alpha'-Trehalose 6-phosphate (R02737, EC 2.4.1.15). Catalysed by trehalose 6-phosphate synthase: otsA (MAF_35030).
alpha,alpha'-Trehalose 6-phosphate => alpha,alpha-Trehalose. alpha,alpha'-Trehalose 6-phosphate + H2O <=> alpha,alpha-Trehalose + Orthophosphate (R02778, EC 3.1.3.12). Catalysed by trehalose 6-phosphate phosphatase: otsB2 (MAF_33870).
D-Glucose 1-phosphate + ADP-glucose => alpha-Maltose 1-phosphate. ADP-glucose + D-Glucose 1-phosphate <=> ADP + alpha-Maltose 1-phosphate (R11530, EC 2.4.1.342). Catalysed by alpha-maltose-1-phosphate synthase: MAF_12310.
alpha-Maltose 1-phosphate => Amylose. alpha-Maltose 1-phosphate + Amylose(n) <=> Orthophosphate + Amylose(n+2) (R09994, EC 2.4.99.16). Catalysed by starch synthase (maltosyl-transferring): glgE (MAF_13510).
Cellulose => Cellodextrin. Cellulose + H2O <=> Cellulose + Cellodextrin (R11307, EC 3.2.1.4). Catalysed by endoglucanase: celA1 (MAF_00620), celA2a (MAF_11040), celA2b (MAF_11050).
Cellodextrin <=> Cellobiose (R11308, EC 3.2.1.4). Catalysed by endoglucanase: celA1, celA2a, celA2b.
Starch <=> Dextrin + Maltose (R02112, EC 3.2.1.1). Catalysed by maltose alpha-D-glucosyltransferase / alpha-amylase: treS (MAF_01260).
Maltose => D-Glucose. Maltose + H2O <=> 2 D-Glucose (R00028, EC 3.2.1.20). Catalysed by alpha-glucosidase: aglA (MAF_24880).
Maltose <=> alpha,alpha-Trehalose (R01557, EC 5.4.99.16). Catalysed by maltose alpha-D-glucosyltransferase / alpha-amylase: treS.
Maltose => D-Glucose + Amylose. Amylose + n D-Glucose <=> n Maltose (R05196, EC 2.4.1.25). Catalysed by 4-alpha-glucanotransferase: malQ.
Maltose => alpha-Maltose 1-phosphate. ATP + Maltose <=> ADP + alpha-Maltose 1-phosphate (R09945, EC 2.7.1.175). Catalysed by maltokinase: MAF_01270.
Maltodextrin => Maltose. Maltodextrin + H2O <=> Maltose (R11262, EC 3.2.1.1). Catalysed by maltose alpha-D-glucosyltransferase / alpha-amylase: treS.
Sucrose => D-Glucose + D-Fructose. Sucrose + H2O <=> D-Fructose + D-Glucose (R00801, EC 3.2.1.20). Catalysed by alpha-glucosidase: aglA.

Modules complete in this genome
Glycogen biosynthesis, glucose-1P => glycogen/starch (M00854)
